Cardiolipin Biosynthesis CL(i-12:0/18:2(9Z,11Z)/i-21:0/a-13:0)[rac] (SMP0588509)

Organism: Rattus norvegicus
Category: Metabolite Pathway / Metabolic
Propagated by homology from SMP0353674

Summary:
Cardiolipin (CL) is an important component of the inner mitochondrial membrane where it constitutes about 20% of the total lipid composition. It is essential for the optimal function of numerous enzymes that are involved in mitochondrial energy metabolism (Wikipedia). Cardiolipin biosynthesis occurs mainly in the mitochondria, but there also exists an alternative synthesis route for CDP-diacylglycerol that takes place in the endoplasmic reticulum. This second route may supplement this pathway. All membrane-localized enzymes are coloured dark green in the image. First, dihydroxyacetone phosphate (or glycerone phosphate) from glycolysis is used by the cytosolic enzyme glycerol-3-phosphate dehydrogenase [NAD(+)] to synthesize sn-glycerol 3-phosphate. Second, the mitochondrial outer membrane enzyme glycerol-3-phosphate acyltransferase esterifies an acyl-group to the sn-1 position of sn-glycerol 3-phosphate to form 1-acyl-sn-glycerol 3-phosphate (lysophosphatidic acid or LPA). Third, the enzyme 1-acyl-sn-glycerol-3-phosphate acyltransferase converts LPA into phosphatidic acid (PA or 1,2-diacyl-sn-glycerol 3-phosphate) by esterifying an acyl-group to the sn-2 position of the glycerol backbone. PA is then transferred to the inner mitochondrial membrane to continue cardiolipin synthesis. Fourth, magnesium-dependent phosphatidate cytidylyltransferase catalyzes the conversion of PA into CDP-diacylglycerol. Fifth, CDP-diacylglycerol--glycerol-3-phosphate 3-phosphatidyltransferase synthesizes phosphatidylglycerophosphate (PGP). Sixth, phosphatidylglycerophosphatase and protein-tyrosine phosphatase dephosphorylates PGP to form phosphatidylglycerol (PG). Last, cardiolipin synthase catalyzes the synthesis of cardiolipin by transferring a phosphatidyl group from a second CDP-diacylglycerol to PG. It requires a divalent metal cation cofactor.

Proteins:
Glycerol-3-phosphate dehydrogenase [NAD(+)], cytoplasmic (Gpd1, Q5I0F4); Phosphatidate cytidylyltransferase 2 (Cds2, Q91XU8); Phosphatidylglycerophosphatase and protein-tyrosine phosphatase 1 (Ptpmt1, P0C089); Glycerol-3-phosphate acyltransferase; 1-Acyl-sn-glycerol-3-phosphate acyltransferase epsilon; CDP-diacylglycerol--glycerol-3-phosphate 3-phosphatidyltransferase, mitochondrial; Cardiolipin synthase

Genes in the diagram:
Gpd1l, Gpat2, Agpat3, Pgs1, Crls1

Metabolites:
(9Z,11Z)-Octadecadienoyl-CoA; CDP-DG(i-12:0/18:2(9Z,11Z)); CDP-DG(i-21:0/a-13:0); Coenzyme A; Cytidine monophosphate; Cytidine triphosphate; Dihydroxyacetone phosphate; Glycerol 3-phosphate; Hydrogen Ion; Isododecanoyl-CoA; LysoPA(i-12:0/0:0); NAD; NADH; PA(i-12:0/18:2(9Z,11Z)); PG(16:0/16:0); PGP(i-12:0/18:2(9Z,11Z)); Phosphate; Pyrophosphate; Water

Reactions among these elements:
1. Dihydroxyacetone phosphate + NADH => Glycerol 3-phosphate + NAD; enzyme: Glycerol-3-phosphate dehydrogenase [NAD(+)], cytoplasmic
2. Isododecanoyl-CoA + Glycerol 3-phosphate => Coenzyme A + LysoPA(i-12:0/0:0); enzyme: Glycerol-3-phosphate acyltransferase
3. LysoPA(i-12:0/0:0) + (9Z,11Z)-Octadecadienoyl-CoA => PA(i-12:0/18:2(9Z,11Z)) + Coenzyme A; enzyme: 1-Acyl-sn-glycerol-3-phosphate acyltransferase epsilon
4. Cytidine triphosphate + PA(i-12:0/18:2(9Z,11Z)) => Pyrophosphate + CDP-DG(i-12:0/18:2(9Z,11Z)); enzyme: Phosphatidate cytidylyltransferase 2
5. CDP-DG(i-12:0/18:2(9Z,11Z)) + Glycerol 3-phosphate => PGP(i-12:0/18:2(9Z,11Z)) + Cytidine monophosphate; enzyme: CDP-diacylglycerol--glycerol-3-phosphate 3-phosphatidyltransferase, mitochondrial

References:
PMID 15057822, PMID 22673903, PMID 15489334, PMID 15632090